One subsystem of SRR9220458.asm1 (Gibbons-Lab/2021_microbiome_course_data), a genome-scale metabolic model of an organism or community that the file does not name: 6 reactions and 12 genes.
The model file names no subsystems; reactions are grouped by the subsystem or pathway that their identifiers have in BiGG, VMH, KEGG or MetaCyc, so a group may be only a fragment of its pathway.

- 4-Aminobutanoate [periplasm] + ATP [cytosol] + H2O [cytosol] => 4-Aminobutanoate [cytosol] + ADP [cytosol] + H+ [cytosol] + Phosphate [cytosol]. GABA transport via ABC system  periplasm, encoded by k141_223_58 and k141_42_4 and k141_64_7.
- L-alanine-L-glutamate [periplasm] + ATP [cytosol] + H2O [cytosol] => L-alanine-L-glutamate [cytosol] + ADP [cytosol] + H+ [cytosol] + Phosphate [cytosol]. L Alaninylglutamate  LalaLglu  transport via ABC system  periplasm, encoded by (k141_107_36 and k141_107_37 and k141_107_38 and k141_107_39) or (k141_107_36 and k141_107_37 and k141_107_38 and k141_107_39 and k141_107_40).
- ATP [cytosol] + Beta Alaninamide [periplasm] + H2O [cytosol] => ADP [cytosol] + Beta Alaninamide [cytosol] + H+ [cytosol] + Phosphate [cytosol]. Beta alanyl L alanine transport via ABC system  periplasm, encoded by (k141_107_36 and k141_107_37 and k141_107_38 and k141_107_39) or (k141_107_36 and k141_107_37 and k141_107_38 and k141_107_39 and k141_107_40).
- ATP [cytosol] + L-Carnosine [periplasm] + H2O [cytosol] => ADP [cytosol] + L-Carnosine [cytosol] + H+ [cytosol] + Phosphate [cytosol]. Carnosine transport via ABC system  periplasm, encoded by (k141_107_36 and k141_107_37 and k141_107_38 and k141_107_39) or (k141_107_36 and k141_107_37 and k141_107_38 and k141_107_39 and k141_107_40).
- ATP [cytosol] + H2O [cytosol] + Phenylacetaldehyde [periplasm] => ADP [cytosol] + H+ [cytosol] + Phenylacetaldehyde [cytosol] + Phosphate [cytosol]. Phenylacetaldehyde transport via ABC system  periplasm, encoded by k141_343_10.
- ATP [cytosol] + H2O [cytosol] + Urea [periplasm] => ADP [cytosol] + H+ [cytosol] + Phosphate [cytosol] + Urea [cytosol]. Urea transport via ABC system (periplasm), encoded by k141_411_24 and k141_411_25 and k141_411_27.

Subsystem: Transport, ABC system